AGORA2 Staphylococcus aureus M0586: Fructose and mannose metabolism
Organism: Staphylococcus aureus M0586
6 reactions and 6 genes.

1. D-Fructose 1-Phosphate D-Glyceraldehyde-3-Phosphate-Lyase, EC 4.1.2.13
   D-Fructose 1-phosphate ⇌ Dihydroxyacetone phosphate + D-Glyceraldehyde  (cytosol)
   Genes: UIO_RS04600

2. Hexokinase (D-Mannose:ATP), EC 2.7.1.1, 2.7.1.7
   ATP + D-Mannose → ADP + proton + D-Mannose 6-phosphate  (cytosol)

3. Mannose-6-Phosphate Isomerase, EC 5.3.1.8
   D-Mannose 6-phosphate ⇌ D-Fructose 6-phosphate  (cytosol)
   Genes: UIO_RS07130 or UIO_RS04690

4. mannitol-1-phosphate 5-dehydrogenase, EC 1.1.1.17
   D-Mannitol 1-phosphate + Nicotinamide adenine dinucleotide ⇌ D-Fructose 6-phosphate + proton + Nicotinamide adenine dinucleotide - reduced  (cytosol)
   Genes: UIO_RS04745

5. Phosphomannomutase, EC 5.4.2.8
   D-Mannose 1-phosphate ⇌ D-Mannose 6-phosphate  (cytosol)
   Genes: UIO_RS06385

6. Hexokinase (D-Fructose:ATP), EC 2.7.1.1, 2.7.1.4
   ATP + D-Fructose → ADP + D-Fructose 6-phosphate + proton  (cytosol)
   Genes: UIO_RS04160